Methane metabolism - Citrobacter sp. TBCP-5362
KEGG pathway ciq00680
Organism: Citrobacter sp. TBCP-5362 (Prokaryotes > Bacteria > Enterobacteria > Citrobacter)
Derived from the reference map by orthology, which does not show that the pathway is active here.
Only part of this genome's gene assignments is listed here.
Class: Metabolism > Energy metabolism

Serine biosynthesis, glycerate-3P => serine (module M00020, partly present)
(1) 3-Phospho-D-glycerate => 3-Phosphonooxypyruvate. 3-Phospho-D-glycerate + NAD+ <=> 3-Phosphonooxypyruvate + NADH + H+ (R01513, EC 1.1.1.95). Catalysed by D-3-phosphoglycerate dehydrogenase / 2-oxoglutarate reductase: serA (FD428_03910).
(2) 3-Phosphonooxypyruvate => O-Phospho-L-serine. O-Phospho-L-serine + 2-Oxoglutarate <=> 3-Phosphonooxypyruvate + L-Glutamate (R04173, EC 2.6.1.52). Catalysed by phosphoserine aminotransferase: serC (FD428_13490).
(3) O-Phospho-L-serine => L-Serine. Reaction R00582.

Further reactions
  Glycine => L-Serine. 5,10-Methylenetetrahydrofolate + Glycine + H2O <=> Tetrahydrofolate + L-Serine (R00945, EC 2.1.2.1). Catalysed by glycine hydroxymethyltransferase: FD428_05815.
  Oxaloacetate => (S)-Malate. (S)-Malate + NAD+ <=> Oxaloacetate + NADH + H+ (R00342, EC 1.1.1.37). Catalysed by malate dehydrogenase: mdh (FD428_02395).
  Acetate <=> Acetyl-CoA. ATP + Acetate + CoA <=> AMP + Diphosphate + Acetyl-CoA (R00235, EC 6.2.1.1). Catalysed by acetyl-CoA synthetase: acs (FD428_19880).
  (2R)-3-Sulfolactate => 3-Sulfopyruvate. (2R)-3-Sulfolactate + NAD+ <=> 3-Sulfopyruvate + NADH + H+ (R07136, EC 1.1.1.37). Catalysed by malate dehydrogenase: mdh.
  Glycerone phosphate <=> D-Fructose 1,6-bisphosphate. D-Fructose 1,6-bisphosphate <=> Glycerone phosphate + D-Glyceraldehyde 3-phosphate (R01068, EC 4.1.2.13). Catalysed by fructose-bisphosphate aldolase, class I: fbaB (FD428_07830).
  D-Fructose 1,6-bisphosphate => D-Fructose 6-phosphate. D-Fructose 1,6-bisphosphate + H2O <=> D-Fructose 6-phosphate + Orthophosphate (R00762, EC 3.1.3.11). Catalysed by fructose-1,6-bisphosphatase II: glpX (FD428_20665).
  D-Fructose 6-phosphate => D-Fructose 1,6-bisphosphate. ATP + D-Fructose 6-phosphate <=> ADP + D-Fructose 1,6-bisphosphate (R00756, EC 2.7.1.11). Catalysed by 6-phosphofructokinase 2: pfkB (FD428_12100).
  L-Serine => 5,10-Methylenetetrahydromethanopterin. L-Serine + 5,6,7,8-Tetrahydromethanopterin <=> 5,10-Methylenetetrahydromethanopterin + Glycine + H2O (R09099, EC 2.1.2.1). Catalysed by glycine hydroxymethyltransferase: FD428_05815.
  2-Phospho-D-glycerate <=> 3-Phospho-D-glycerate (R01518, EC 5.4.2.11, 5.4.2.12). Catalysed by 2,3-bisphosphoglycerate-dependent phosphoglycerate mutase: gpmA (FD428_14590); 2,3-bisphosphoglycerate-independent phosphoglycerate mutase: gpmM (FD428_00545); 2,3-bisphosphoglycerate-dependent phosphoglycerate mutase: gpmB (FD428_18265).
  Formate => CO2. Formate + NAD+ <=> H+ + CO2 + NADH (R00519, EC 1.17.1.9). Catalysed by formate dehydrogenase major subunit: fdnG (FD428_20840); formate dehydrogenase iron-sulfur subunit: fdxH (FD428_20845); formate dehydrogenase subunit gamma: fdoI (FD428_20850).
  S-Formylglutathione => Formate. S-Formylglutathione + H2O <=> Formate + Glutathione (R00527, EC 3.1.2.12). Catalysed by S-formylglutathione hydrolase: fghA (FD428_07585).
